Cardiolipin Biosynthesis CL(i-13:0/i-18:0/i-19:0/i-15:0) (SMP0059095, PW060032)

Organism: Homo sapiens
Category: Disease

Description:
Cardiolipin (CL) is an important component of the inner mitochondrial membrane where it constitutes about 20% of the total lipid composition. It is essential for the optimal function of numerous enzymes that are involved in mitochondrial energy metabolism. (Wikipedia) Cardiolipin biosynthesis occurs mainly in the mitochondria, but there also exists an alternative synthesis route for CDP-diacylglycerol that takes place in the endoplasmic reticulum. This second route may supplement this pathway. All membrane-localized enzymes are coloured dark green in the image. First, dihydroxyacetone phosphate (or glycerone phosphate) from glycolysis is used by the cytosolic enzyme glycerol-3-phosphate dehydrogenase [NAD(+)] to synthesize sn-glycerol 3-phosphate. Second, the mitochondrial outer membrane enzyme glycerol-3-phosphate acyltransferase esterifies an acyl-group to the sn-1 position of sn-glycerol 3-phosphate to form 1-acyl-sn-glycerol 3-phosphate (lysophosphatidic acid or LPA). Third, the enzyme 1-acyl-sn-glycerol-3-phosphate acyltransferase converts LPA into phosphatidic acid (PA or 1,2-diacyl-sn-glycerol 3-phosphate) by esterifying an acyl-group to the sn-2 position of the glycerol backbone. PA is then transferred to the inner mitochondrial membrane to continue cardiolipin synthesis. Fourth, magnesium-dependent phosphatidate cytidylyltransferase catalyzes the conversion of PA into CDP-diacylglycerol. Fifth, CDP-diacylglycerol--glycerol-3-phosphate 3-phosphatidyltransferase synthesizes phosphatidylglycerophosphate (PGP). Sixth, phosphatidylglycerophosphatase and protein-tyrosine phosphatase dephosphorylates PGP to form phosphatidylglycerol (PG). Last, cardiolipin synthase catalyzes the synthesis of cardiolipin by transferring a phosphatidyl group from a second CDP-diacylglycerol to PG. It requires a divalent metal cation cofactor. Newly synthesized cardiolipins undergo remodeling, a process carried out by the enzyme tafazzin. A mutated tafazzin gene disrupts this post-synthetic remodeling and causes Barth syndrome (BTHS), an X-linked human disease (PMID: 16973164). BTHS patients seem to lack acyl specificity and consequently, many potential cardiolipin species can exist (PMID: 16226238).

Proteins:
Phosphatidate cytidylyltransferase 2 (CDS2, O95674); Cardiolipin synthase (CRLS1, Q9UJA2); CDP-diacylglycerol--glycerol-3-phosphate 3-phosphatidyltransferase, mitochondrial (PGS1, Q32NB8); Glycerol-3-phosphate acyltransferase 1, mitochondrial (GPAM, Q9HCL2); Glycerol-3-phosphate dehydrogenase [NAD(+)], cytoplasmic (GPD1, P21695); Phosphatidylglycerophosphatase and protein-tyrosine phosphatase 1 (PTPMT1, Q8WUK0); 1-acyl-sn-glycerol-3-phosphate acyltransferase epsilon (AGPAT5, Q9NUQ2)

Metabolites:
CDP-DG(i-13:0/i-18:0); CDP-DG(i-19:0/i-15:0); CL(i-13:0/i-18:0/i-19:0/i-15:0); Coenzyme A; Cytidine monophosphate; Cytidine triphosphate; Dihydroxyacetone phosphate; Glycerol 3-phosphate; Hydrogen Ion; Isooctadecanoyl-CoA; Isotridecanoyl-CoA; LPA(i-13:0/0:0); NAD; NADH; PA(i-13:0/i-18:0); PG(i-13:0/i-18:0); PGP(i-13:0/i-18:0); Phosphate; Pyrophosphate; Water

Reactions and transport:
1. NADH + Dihydroxyacetone phosphate + Hydrogen Ion => NAD + Glycerol 3-phosphate; catalysed by Glycerol-3-phosphate dehydrogenase [NAD(+)], cytoplasmic (GPD1)
2. Isotridecanoyl-CoA + Glycerol 3-phosphate => Coenzyme A + LPA(i-13:0/0:0); catalysed by Glycerol-3-phosphate acyltransferase 1, mitochondrial (GPAM)
3. LPA(i-13:0/0:0) + Isooctadecanoyl-CoA => Coenzyme A + PA(i-13:0/i-18:0); catalysed by 1-acyl-sn-glycerol-3-phosphate acyltransferase epsilon (AGPAT5)
4. Cytidine triphosphate + PA(i-13:0/i-18:0) => CDP-DG(i-13:0/i-18:0) + Pyrophosphate; catalysed by Phosphatidate cytidylyltransferase 2 (CDS2); EC 2.7.7.41
5. CDP-DG(i-13:0/i-18:0) + Glycerol 3-phosphate => Cytidine monophosphate + PGP(i-13:0/i-18:0); catalysed by CDP-diacylglycerol--glycerol-3-phosphate 3-phosphatidyltransferase, mitochondrial (PGS1); EC 2.7.8.5
6. PGP(i-13:0/i-18:0) + Water => PG(i-13:0/i-18:0) + Phosphate; catalysed by Phosphatidylglycerophosphatase and protein-tyrosine phosphatase 1 (PTPMT1)
7. PG(i-13:0/i-18:0) + CDP-DG(i-19:0/i-15:0) => Cytidine monophosphate + CL(i-13:0/i-18:0/i-19:0/i-15:0); catalysed by Cardiolipin synthase (CRLS1)

Linked pathways:
Glycolysis via Dihydroxyacetone phosphate

References:
PMID 16678169, PMID 21173190, PMID 22409430, PMID 18238778, PMID 16460752, PMID 24549054, PMID 7772607, PMID 14702039, PMID 17974005